Skeletal Muscle ['T3(81374)'] (ACabbia/tissueModels-distance): Cholesterol metabolism
Organism: an organism or community that the file does not name
26 reactions and 15 genes.
The model file names no subsystems; reactions are grouped by the subsystem or pathway that their identifiers have in BiGG, VMH, KEGG or MetaCyc, so a group may be only a fragment of its pathway.

reaction | equation | compartment | EC | gene rule | PMID
DMATTx: dimethylallyltranstransferase | prenyl diphosphate(3-) + isopentenyl diphosphate(3-) => geranyl diphosphate(3-) + diphosphate(3-) | peroxisome | 2.5.1.1 | HGNC:3631 | -
GRTTx: geranyltranstransferase | geranyl diphosphate(3-) + isopentenyl diphosphate(3-) => 2-trans,6-trans-farnesyl diphosphate(3-) + diphosphate(3-) | peroxisome | 2.5.1.10 | HGNC:3631 | -
HMGLm: hydroxymethylglutaryl-CoA lyase | (3S)-3-hydroxy-3-methylglutaryl-CoA => acetoacetate + acetyl-CoA(4-) | mitochondrion | 4.1.3.4 | HGNC:21359 or HGNC:5005 | -
HMGLx: hydroxymethylglutaryl-CoA lyase | (3S)-3-hydroxy-3-methylglutaryl-CoA => acetoacetate + acetyl-CoA(4-) | peroxisome | 4.1.3.4 | HGNC:5005 | -
ACACT1x: acetyl-CoA C-acetyltransferase, mitochondrial | 2 acetyl-CoA(4-) => acetoacetyl-CoA(4-) + coenzyme A(4-) | peroxisome | 2.3.1.9 | HGNC:94 | -
r0463: (S)-3-Hydroxy-3-methylglutaryl-CoA acetoacetyl-CoA-lyase (CoA-acetylating) Synthesis and degradation of ketone bodies / Valine, leucine and isoleucine degradation / Butanoate metabolism EC:2.3.3.10 | coenzyme A(4-) + proton + (3S)-3-hydroxy-3-methylglutaryl-CoA <=> acetoacetyl-CoA(4-) + acetyl-CoA(4-) + water | peroxisome | 2.3.3.10 | HGNC:5007 | -
r0170: Farnesyl-diphosphate:farnesyl-diphosphate farnesyltransferase Biosynthesis of steroids EC:2.5.1.21 | 2 2-trans,6-trans-farnesyl diphosphate(3-) <=> presqualene diphosphate(3-) + diphosphate(3-) | endoplasmic reticulum | - | HGNC:3629 | -
r0575: Presqualene diphosphate:farnesyl-diphosphate farnesyltransferase Biosynthesis of steroids EC:2.5.1.21 | presqualene diphosphate(3-) + proton + NADPH(4-) <=> NADP(3-) + diphosphate(3-) + squalene | endoplasmic reticulum | - | HGNC:3629 | -
C3STDH1Pr: C-3 sterol dehydrogenase (4-methylzymosterol) | 4beta-methylzymosterol-4alpha-carboxylic acid + NADP(3-) => 3-dehydro-4-methylzymosterol + carbon dioxide + proton + NADPH(4-) | endoplasmic reticulum | - | HGNC:13398 | -
C4STMO2Pr: C-4 methyl sterol oxidase | 3-dehydro-4-methylzymosterol + NADP(3-) + dioxygen => carbon dioxide + proton + NADPH(4-) + zymosterol intermediate 2 | endoplasmic reticulum | - | HGNC:13398 | -
C3STKR2r: C-3 sterol keto reductase (zymosterol) | proton + NADPH(4-) + zymosterol intermediate 2 => NADP(3-) + zymosterol | endoplasmic reticulum | - | HGNC:5213 | -
r0783: lanosterol D24-reductase Biosynthesis of steroids EC:1.3.1.72 | 5alpha-cholest-7-en-3beta-ol + NADP(3-) <=> 5alpha-cholesta-7,24-dien-3beta-ol + proton + NADPH(4-) | endoplasmic reticulum | 1.3.1.72 | HGNC:2859 | -
DHCR242r: 24-dehydrocholesterol reductase [Precursor] | 5alpha-cholesta-7,24-dien-3beta-ol + FADH2(2-) => FAD + 5alpha-cholest-7-en-3beta-ol | endoplasmic reticulum | - | HGNC:2651 or HGNC:2859 | -
LSTO2r: Lathosterol oxidase | proton + 5alpha-cholest-7-en-3beta-ol + NADPH(4-) + dioxygen => cholesta-5,7-dien-3beta-ol + 2 water + NADP(3-) | endoplasmic reticulum | 1.14.21.6 | HGNC:10547 or HGNC:2651 | -
DHCR72r: 7-dehydrocholesterol reductase | cholesta-5,7-dien-3beta-ol + proton + NADPH(4-) => cholesterol + NADP(3-) | endoplasmic reticulum | 1.3.1.21 | HGNC:2860 | -
r1380: delta24-sterol reductase Biosynthesis of steroids EC:1.3.1.72 | proton + NADPH(4-) + zymosterol <=> NADP(3-) + 5alpha-cholest-8-en-3beta-ol | endoplasmic reticulum | 1.3.1.72 | HGNC:2859 | -
EBP2r: 3-beta-hydroxysteroid-delta(8),delta(7)-isomerase | 5alpha-cholest-8-en-3beta-ol => 5alpha-cholest-7-en-3beta-ol | endoplasmic reticulum | 5.3.3.5 | HGNC:3133 | -
LSTO1r: Lathosterol oxidase | 5alpha-cholesta-7,24-dien-3beta-ol + proton + NADPH(4-) + dioxygen => 7-dehydrodesmosterol + 2 water + NADP(3-) | endoplasmic reticulum | - | HGNC:10547 | -
DHCR71r: 7-dehydrocholesterol reductase | 7-dehydrodesmosterol + proton + NADPH(4-) => desmosterol + NADP(3-) | endoplasmic reticulum | 1.3.1.21 | HGNC:2860 | -
DHCR243r: 24-dehydrocholesterol reductase [Precursor] | desmosterol + FADH2(2-) => cholesterol + FAD | endoplasmic reticulum | - | HGNC:2859 | -
C4STMO1r: C-4 sterol methyl oxidase (4,4-dimethylzymosterol) | 14-demethyllanosterol + 3 proton + 3 NADPH(4-) + 3 dioxygen => 4beta-methylzymosterol-4alpha-carboxylic acid + 4 water + 3 NADP(3-) | endoplasmic reticulum | - | HGNC:10545 | -
SQLEr: Squalene epoxidase, endoplasmic reticular (NADP) | proton + NADPH(4-) + dioxygen + squalene => (S)-2,3-epoxysqualene + water + NADP(3-) | endoplasmic reticulum | 1.14.13.132, 1.14.14.17, 1.14.99.7 | HGNC:11279 | -
SQLSr: Squalene synthase | 2 2-trans,6-trans-farnesyl diphosphate(3-) + proton + NADPH(4-) => NADP(3-) + 2 diphosphate(3-) + squalene | endoplasmic reticulum | 2.5.1.21 | HGNC:3629 | -
DHCR241r: 24-dehydrocholesterol reductase [Precursor] | FADH2(2-) + zymosterol => FAD + 5alpha-cholest-8-en-3beta-ol | endoplasmic reticulum | - | HGNC:2859 | -
EBP1r: 3-beta-hydroxysteroid-delta(8),delta(7)-isomerase | zymosterol => 5alpha-cholesta-7,24-dien-3beta-ol | endoplasmic reticulum | 5.3.3.5 | HGNC:3133 | -
C4STMO2r: C-4 methyl sterol oxidase | 3-dehydro-4-methylzymosterol + NAD(1-) + dioxygen => carbon dioxide + proton + NADH(2-) + zymosterol intermediate 2 | endoplasmic reticulum | - | HGNC:10545 or HGNC:13398 | -

Genes: HGNC:94, HGNC:13398, HGNC:5213, HGNC:10545, HGNC:2859, HGNC:2651, HGNC:2860, HGNC:3631, HGNC:3133, HGNC:21359, HGNC:5005, HGNC:10547, HGNC:11279, HGNC:3629, HGNC:5007